431947.7 (emmamglass/Bacterial_Pathogens_GENRE_Database): Drug metabolism - other enzymes
Organism: Porphyromonas gingivalis ATCC 33277
9 reactions and 10 genes.
The model file names no subsystems; reactions are grouped by the subsystem or pathway that their identifiers have in BiGG, VMH, KEGG or MetaCyc, so a group may be only a fragment of its pathway.
The model names genes by KEGG entries, such as pgn:PGN_1022. These are probably homologs, not this organism's own genes.

reaction | equation | compartment | EC | gene rule | PMID
rxn11761_c: ATP:5-fluorodeoxyuridine 5'-phosphotransferase | Floxuridine + ATP <=> 5-Fluorodeoxyuridine monophosphate + ADP + H+ | cytosol | 2.7.1.21 | pgn:PGN_1022 | -
rxn11749_c: 5'-deoxy-5-fluorocytidine aminohydrolase | 5'-Deoxy-5-fluorocytidine + H2O + H+ <=> Doxifluridine + NH3 | cytosol | 3.5.4.5 | pgi:PG_0030 | -
rxn11766_c: 6-Methylthiopurine 5'-Monophosphate Ribonucleotide:Diphosphate Phospho-D-Ribosyltransferase | 6-Methylmercaptopurine + PRPP <=> 6-Methylthioinosine-5'-monophosphate + PPi + H+ | cytosol | 2.4.2.8 | pgi:PG_0792 | -
rxn11765_c: 6-Thioinosine 5'-Monophosphate:Diphosphate Phospho-D-Ribosyltransferase | Mercaptopurine + PRPP <=> 6-Thioinosine 5'-monophosphate + PPi + H+ | cytosol | 2.4.2.8 | pgi:PG_0792 | -
rxn11768_c: 6-thioinosine 5'-monophosphate:NAD+ oxidoreductase | 6-Thioinosine 5'-monophosphate + H2O + NAD <=> 6-Thioxanthine 5'-monophosphate + NADH + H+ | cytosol | 1.1.1.205 | mig:Metig_1011 or tko:TK0194 or pgi:PG_0523 | -
rxn11772_c: 6-Thioxanthine 5'-Monophosphate:L-Glutamine Amido-Ligase (Amp-Forming) | H2O + ATP + L-Glutamine + 6-Thioxanthine 5'-monophosphate <=> 6-Thioguanosine monophosphate + PPi + AMP + L-Glutamate + 3 H+ | cytosol | 6.3.5.2 | pgn:PGN_0635 | -
rxn11773_c: 6-Thioguanosine Monophosphate:Diphosphate Phospho-D-Ribosyltransferase | Thioguanine + PRPP <=> PPi + H+ + 6-Thioguanosine monophosphate | cytosol | 2.4.2.8 | pgi:PG_0792 | -
rxn11757_c: 5-fluorouridine:phosphate alpha-D-ribosyltransferase | 5-FU + Ribose 1-phosphate => 5-Fluorouridine + Phosphate | cytosol | 2.4.2.3 | pgi:PG_1371 | -
rxn11760_c: ATP:5-fluorouridine 5'-phosphotransferase | ATP + 5-Fluorouridine <=> 5-Fluorouridine monophosphate + ADP + H+ | cytosol | 2.7.1.48 | pgn:PGN_1722 or pgn:PGN_0375 | -

Genes: pgn:PGN_1022, pgi:PG_0030, mig:Metig_1011, tko:TK0194, pgi:PG_0523, pgn:PGN_0635, pgi:PG_0792, pgi:PG_1371, pgn:PGN_1722, pgn:PGN_0375